Unassigned in Eggerthia catenaformis OT 569 = DSM 20559
Subsystem of AGORA 1.03 Eggerthia catenaformis OT 569 = DSM 20559, a genome-scale metabolic model of Eggerthia catenaformis OT 569 = DSM 20559. It holds 4 reactions and 4 genes.

- D-Glyceraldehyde + Water + Nicotinamide adenine dinucleotide ⇌ D-glycerate + 2 proton + Nicotinamide adenine dinucleotide - reduced in the cytosol. D-Glyceraldehyde:NAD+ Oxidoreductase Ec:1.2.1.3, encoded by g.32469.CDS.839.
- ATP + D-glycerate → 3-Phospho-D-glycerate + ADP + proton in the cytosol. ATP:(R)-Glycerate 3-Phosphotransferase Ec:2.7.1.31, encoded by g.32469.CDS.1424 or g.32469.CDS.498.
- Isocitrate + Nicotinamide adenine dinucleotide phosphate ⇌ oxalatosuccinate(3-) + proton + Nicotinamide adenine dinucleotide phosphate - reduced in the cytosol. Isocitrate:NADP+ Oxidoreductase (Decarboxylating) Ec:1.1.1.42, encoded by g.32469.CDS.1299.
- oxalatosuccinate(3-) + proton → 2-Oxoglutarate + carbon dioxide in the cytosol. Oxalosuccinate:NADP+ Oxidoreductase (Decarboxylating) Ec:1.1.1.42, encoded by g.32469.CDS.1299.